Path2Models BMID000000141366: Pantothenate and CoA biosynthesis
Organism: Staphylococcus saprophyticus subsp. saprophyticus (strain ATCC 15305 / DSM 20229)
19 reactions and 16 genes.
The model assigns no subsystems; reactions are grouped by the KEGG pathway of their KEGG reaction, so a group may be only a fragment of its pathway. Arrows are two-way because the pipeline did not curate directions.

1. pyruvate:pyruvate acetaldehydetransferase (decarboxylating), EC 2.2.1.6, 4.1.3.18
   H(+) + 2 pyruvate <-> CO(2) + 2-acetyllactate  (intracellular)
   Genes: alsS [SSP0082] or ilvN [SSP0823] or ilvB [SSP0824]

2. 2,3-Dihydroxy-3-methylbutanoate:NADP+ oxidoreductase (isomerizing), EC 1.1.1.86
   H(+) + 2-acetyllactate + NADPH <-> NADP(+) + 2,3-dihydroxy-3-methylbutanoate  (intracellular)
   Genes: ilvC [SSP0822]

3. 2,3-Dihydroxy-3-methylbutanoate hydro-lyase, EC 4.2.1.9
   2,3-dihydroxy-3-methylbutanoate <-> H2O + 3-methyl-2-oxobutanoate  (intracellular)
   Genes: ilvD [SSP0825] or ilvD [SSP2293]

4. L-Valine:2-oxoglutarate aminotransferase, EC 2.6.1.42, 2.6.1.6
   3-methyl-2-oxobutanoate + L-glutamate <-> L-valine zwitterion + 2-oxoglutarate  (intracellular)
   Genes: SSP_RS10815 [SSP2163]

5. 5,10-Methylenetetrahydrofolate:3-methyl-2-oxobutanoate hydroxymethyltransferase, EC 2.1.2.11
   (6R)-5,10-methylenetetrahydrofolate + H2O + 3-methyl-2-oxobutanoate <-> (6S)-5,6,7,8-tetrahydrofolate + 2-dehydropantoate  (intracellular)
   Genes: panB [SSP0154]

6. (R)-Pantoate:NADP+ 2-oxidoreductase, EC 1.1.1.169
   H(+) + NADPH + 2-dehydropantoate <-> NADP(+) + (R)-pantoate  (intracellular)
   Genes: SSP_RS00750 [SSP0153] or panE [SSP0246]

7. (R)-Pantoate:beta-alanine ligase (AMP-forming), EC 6.3.2.1
   H(+) + diphosphate(3-) + AMP + (R)-pantothenate <-> beta-alanine zwitterion + ATP + (R)-pantoate  (intracellular)
   Genes: panC [SSP0155]

8. L-aspartate 1-carboxy-lyase (beta-alanine-forming), EC 4.1.1.11, 4.1.1.15
   H(+) + L-aspartate(1-) <-> CO(2) + beta-alanine zwitterion  (intracellular)
   Genes: SSP0933

9. Pantothenate amidohydrolase, EC 3.5.1.22
   H2O + (R)-pantothenate <-> beta-alanine zwitterion + (R)-pantoate  (intracellular)
   Genes: panC [SSP0155]

10. N-[(R)-4'-Phosphopantothenoyl]-L-cysteine carboxy-lyase, EC 4.1.1.36
   H(+) + N-[(R)-4-phosphonatopantothenoyl]-L-cysteinate <-> CO(2) + D-pantetheine 4'-phosphate  (intracellular)
   Genes: coaBC [SSP1560]

11. ATP:pantothenate 4'-phosphotransferase, EC 2.7.1.33, 2.7.1.34
   H(+) + D-pantetheine 4'-phosphate + ADP <-> pantetheine + ATP  (intracellular)
   Genes: coaW [SSP0755]

12. ATP:pantetheine-4'-phosphate adenylyltransferase, EC 2.7.7.3
   H(+) + ATP + D-pantetheine 4'-phosphate <-> diphosphate(3-) + 3'-dephospho-CoA(2-)  (intracellular)
   Genes: coaD [SSP1663]

13. ATP:dephospho-CoA 3'-phosphotransferase, EC 2.7.1.24
   H(+) + CoA + ADP <-> ATP + 3'-dephospho-CoA(2-)  (intracellular)
   Genes: coaE [SSP1077]

14. Dephospho-CoA nucleotidohydrolase, EC 3.6.1.9
   H2O + 3'-dephospho-CoA(2-) <-> 2 H(+) + AMP + D-pantetheine 4'-phosphate  (intracellular)
   Genes: coaD [SSP1663]

15. (R)-4'-Phosphopantothenate:L-cysteine ligase, EC 6.3.2.5
   H(+) + diphosphate(3-) + AMP + N-[(R)-4-phosphonatopantothenoyl]-L-cysteinate <-> ATP + (R)-4'-phosphopantothenate + L-cysteine zwitterion  (intracellular)
   Genes: coaBC [SSP1560]

16. (R)-4'-Phosphopantothenate:L-cysteine ligase, EC 6.3.2.5
   (R)-4'-phosphopantothenate + L-cysteine zwitterion + CTP(3-) <-> H(+) + diphosphate(3-) + CMP + N-[(R)-4-phosphonatopantothenoyl]-L-cysteinate  (intracellular)
   Genes: coaBC [SSP1560]

17. ATP:pantothenate 4'-phosphotransferase, EC 2.7.1.33
   H(+) + N-[(R)-4-phosphonatopantothenoyl]-L-cysteinate + ADP <-> ATP + N-[(R)-pantothenoyl]-L-cysteinate  (intracellular)
   Genes: coaW [SSP0755]

18. ATP:pantothenate 4'-phosphotransferase, EC 2.7.1.33
   H(+) + (R)-4'-phosphopantothenate + ADP <-> ATP + (R)-pantothenate  (intracellular)
   Genes: coaW [SSP0755]

19. CoA:apo-[acyl-carrier-protein] pantetheinephosphotransferase, EC 2.7.8.-, 2.7.8.7
   CoA + apo-[acyl-carrier protein] <-> adenosine 3',5'-bisphosphate + holo-[acyl-carrier protein]  (intracellular)
   Genes: acpS [SSP0806]

Genes: SSP_RS10815, ilvD, alsS, ilvN, ilvB, panC, SSP0933, coaE, acpS, coaW, coaBC, SSP_RS00750, panE, panB, ilvC, coaD